Lactobacillus plantarum strain RI-011 (Tjmoutinho/Lactobacillus): Galactose metabolism
Organism: Lactiplantibacillus plantarum
15 reactions and 20 genes.
The model file names no subsystems; reactions are grouped by the subsystem or pathway that their identifiers have in BiGG, VMH, KEGG or MetaCyc, so a group may be only a fragment of its pathway.

1. UDPglucose 4-epimerase, EC 5.1.3.2
   UDP-glucose <-> UDP-galactose  (cytosol)
   Genes: 1590_._360_._peg_._192 or 1590_._360_._peg_._2132 or 1590_._360_._peg_._2917

2. UTP:alpha-D-galactose-1-phosphate uridylyltransferase, EC 2.7.7.10
   UTP + D-Galactose 1-phosphate <-> PPi + UDP-galactose  (cytosol)
   Genes: 1590_._360_._peg_._2133 or 1590_._360_._peg_._755

3. D-Galactose 6-phosphate ketol-isomerase, EC 5.3.1.26
   6-Phospho-D-galactose <-> D-Tagatose 6-phosphate  (cytosol)
   Genes: 1590_._360_._peg_._2065

4. UTP:D-Tagatose 6-phosphate 1-phosphotransferase, EC 2.7.1.11
   UTP + D-Tagatose 6-phosphate <-> UDP + H+ + D-Tagatose 1,6-biphosphate  (cytosol)
   Genes: 1590_._360_._peg_._1528 or 1590_._360_._peg_._2624

5. CTP:D-Tagatose 6-phosphate 1-phosphotransferase, EC 2.7.1.11
   CTP + D-Tagatose 6-phosphate <-> H+ + CDP + D-Tagatose 1,6-biphosphate  (cytosol)
   Genes: 1590_._360_._peg_._1528 or 1590_._360_._peg_._2624

6. ATP:D-tagatose-6-phosphate 1-phosphotransferase, EC 2.7.1.11, 2.7.1.144, 2.7.1.56
   ATP + D-Tagatose 6-phosphate <-> ADP + H+ + D-Tagatose 1,6-biphosphate  (cytosol)
   Genes: 1590_._360_._peg_._2926 or 1590_._360_._peg_._835 or (1590_._360_._peg_._1528 or 1590_._360_._peg_._2624) or 1590_._360_._peg_._2131

7. ITP:D-Tagatose 6-phosphate 1-phosphotransferase, EC 2.7.1.11
   ITP + D-Tagatose 6-phosphate <-> H+ + IDP + D-Tagatose 1,6-biphosphate  (cytosol)
   Genes: 1590_._360_._peg_._1528 or 1590_._360_._peg_._2624

8. Galactitol-1-phosphate:NAD oxidoreductase, EC 1.1.1.-, 1.1.1.251
   NAD + Galactitol 1-phosphate <-> NADH + H+ + D-Tagatose 6-phosphate  (cytosol)
   Genes: 1590_._360_._peg_._2073 or 1590_._360_._peg_._2073

9. a-galactosidase (stachyose), EC 3.2.1.22
   H2O + Stachyose -> Galactose + Melitose  (cytosol)
   Genes: 1590_._360_._peg_._2128 or 1590_._360_._peg_._2402

10. melibiose galactohydrolase, EC 3.2.1.22
   H2O + Melibiose <-> D-Glucose + Galactose  (cytosol)
   Genes: 1590_._360_._peg_._2128 or 1590_._360_._peg_._2402

11. ATP:D-galactose 1-phosphotransferase, EC 2.7.1.6
   ATP + Galactose <-> ADP + H+ + D-Galactose 1-phosphate  (cytosol)
   Genes: 1590_._360_._peg_._2131

12. Raffinose galactohydrolase, EC 3.2.1.22
   H2O + Melitose -> Sucrose + Galactose  (cytosol)
   Genes: 1590_._360_._peg_._2128 or 1590_._360_._peg_._2402

13. sucrose glucohydrolase, EC 3.2.1.10, 3.2.1.20, 3.2.1.48
   H2O + Sucrose -> D-Glucose + D-Fructose  (cytosol)
   Genes: (1590_._360_._peg_._2007 or 1590_._360_._peg_._2391 or 1590_._360_._peg_._2406 or 1590_._360_._peg_._2409) or 1590_._360_._peg_._2003

14. 2-dehydro-3-deoxy-D-galactonate-6-phosphate D-glyceraldehyde-3-phosphate-lyase (pyruvate-forming), EC 4.1.2.21, 4.1.2.55
   2-Dehydro-3-deoxy-D-galactonate 6-phosphate <-> Pyruvate + Glyceraldehyde3-phosphate  (cytosol)
   Genes: 1590_._360_._peg_._3075

15. rxn03838, EC 3.2.1.22
   H2O + Manninotriose -> Galactose + Melibiose  (cytosol)
   Genes: 1590_._360_._peg_._2128 or 1590_._360_._peg_._2402

Genes: 1590_._360_._peg_._1528, 1590_._360_._peg_._2624, 1590_._360_._peg_._2926, 1590_._360_._peg_._835, 1590_._360_._peg_._2131, 1590_._360_._peg_._192, 1590_._360_._peg_._2132, 1590_._360_._peg_._2917, 1590_._360_._peg_._2007, 1590_._360_._peg_._2391, 1590_._360_._peg_._2406, 1590_._360_._peg_._2409, 1590_._360_._peg_._2003, 1590_._360_._peg_._2065, 1590_._360_._peg_._2128, 1590_._360_._peg_._2402, 1590_._360_._peg_._2073, 1590_._360_._peg_._2133, 1590_._360_._peg_._755, 1590_._360_._peg_._3075